One subsystem of KBase model GCF_000246855.1, a genome-scale metabolic model of Niastella koreensis GR20-10: 21 reactions and 35 genes.
The model file names no subsystems; reactions are grouped by the subsystem or pathway that their identifiers have in BiGG, VMH, KEGG or MetaCyc, so a group may be only a fragment of its pathway.

reaction | equation | compartment | EC | gene rule | PMID
ATP:oxaloacetate carboxy-lyase (transphosphorylating;phosphoenolpyruvate-forming) | ATP + Oxaloacetate => ADP + CO2 + Phosphoenolpyruvate | cytosol | 4.1.1.49 | NIAKO_RS26905 | -
ATP:pyruvate 2-O-phosphotransferase | ATP + Pyruvate <=> ADP + Phosphoenolpyruvate + H+ | cytosol | 2.7.1.40 | NIAKO_RS04820 | -
2-phospho-D-glycerate hydro-lyase (phosphoenolpyruvate-forming) | 2-Phospho-D-glycerate <=> H2O + Phosphoenolpyruvate | cytosol | 4.2.1.11 | NIAKO_RS32735 | -
D-Glyceraldehyde-3-phosphate:NAD+ oxidoreductase(phosphorylating) | NAD + Phosphate + Glyceraldehyde3-phosphate <=> NADH + H+ + 1,3-Bisphospho-D-glycerate | cytosol | 1.2.1.12, 1.2.1.59 | NIAKO_RS28670 and NIAKO_RS25300 | -
ATP:3-phospho-D-glycerate 1-phosphotransferase | ATP + 3-Phosphoglycerate <=> ADP + 1,3-Bisphospho-D-glycerate | cytosol | 2.7.2.3 | NIAKO_RS25295 | -
3-Phospho-D-glyceroyl phosphate phosphohydrolase | H2O + 1,3-Bisphospho-D-glycerate => Phosphate + H+ + 3-Phosphoglycerate | cytosol | 3.6.1.7 | NIAKO_RS22015 | -
2-Phospho-D-glycerate 2,3-phosphomutase | 2-Phospho-D-glycerate <=> 3-Phosphoglycerate | cytosol | 5.4.2.1, 5.4.2.11, 5.4.2.12 | NIAKO_RS33790 | -
(S)-Lactate:NAD+ oxidoreductase | NAD + L-Lactate <=> NADH + Pyruvate + H+ | cytosol | 1.1.1.27 | NIAKO_RS08265 | -
pyruvate:thiamin diphosphate acetaldehydetransferase (decarboxylating) | Pyruvate + TPP + H+ => CO2 + 2-Hydroxyethyl-ThPP | cytosol | 1.2.4.1, 2.2.1.6, 4.1.1.1 | (NIAKO_RS00505 and NIAKO_RS00495 and NIAKO_RS20790) or (NIAKO_RS11295 and NIAKO_RS07825 and NIAKO_RS09980) | -
2-(alpha-Hydroxyethyl)thiamine diphosphate:lipoamide | Lipoamide + 2-Hydroxyethyl-ThPP <=> TPP + S-Acetyldihydrolipoamide | cytosol | 1.2.4.1 | NIAKO_RS11295 and NIAKO_RS07825 and NIAKO_RS09980 | -
acetyl-CoA:enzyme N6-(dihydrolipoyl)lysine S-acetyltransferase | Acetyl-CoA + Dihydrolipoamide <=> CoA + S-Acetyldihydrolipoamide | cytosol | 2.3.1.12 | NIAKO_RS11290 and NIAKO_RS27175 | -
D-glyceraldehyde-3-phosphate aldose-ketose-isomerase | Glyceraldehyde3-phosphate <=> Glycerone-phosphate | cytosol | 5.3.1.1 | NIAKO_RS10690 | -
glycogen synthase (ADPGlc) | ADPglucose + glycogen(n-1) <=> ADP + Glycogen | cytosol | 2.4.1.21 | NIAKO_RS10600 | -
Ethanol:NAD+ oxidoreductase | NAD + Ethanol <=> NADH + H+ + Acetaldehyde | cytosol | 1.1.1.1, 1.1.1.71 | NIAKO_RS31255 and NIAKO_RS17720 and NIAKO_RS11335 and NIAKO_RS07890 | -
Acetaldehyde:NAD+ oxidoreductase | H2O + NAD + Acetaldehyde => NADH + Acetate + 2 H+ | cytosol | 1.2.1.3, 1.2.1.5 | NIAKO_RS17870 and NIAKO_RS32530 | -
Acetate:CoA ligase (AMP-forming) | ATP + CoA + Acetate <=> PPi + AMP + Acetyl-CoA + H+ | cytosol | 6.2.1.1 | NIAKO_RS32775 and NIAKO_RS11305 | -
alpha-D-Glucose 1-phosphate 1,6-phosphomutase | Glucose-1-phosphate <=> D-glucose-6-phosphate | cytosol | 5.4.2.2, 5.4.2.5 | NIAKO_RS10870 | -
alpha-D-Glucose 6-phosphate ketol-isomerase | D-glucose-6-phosphate <=> beta-D-Glucose 6-phosphate | cytosol | 5.1.3.15, 5.3.1.9 | NIAKO_RS05670 | -
beta-D-Glucose 6-phosphate ketol-isomerase | beta-D-Glucose 6-phosphate <=> D-fructose-6-phosphate | cytosol | 5.3.1.9 | NIAKO_RS05670 | -
ATP:beta-D-glucose 6-phosphotransferase | ATP + beta-D-Glucose <=> ADP + H+ + beta-D-Glucose 6-phosphate | cytosol | 2.7.1.1, 2.7.1.2 | NIAKO_RS28430 and NIAKO_RS10205 and NIAKO_RS10610 and NIAKO_RS35690 | -
D-glucose 1-epimerase | D-Glucose <=> beta-D-Glucose | cytosol | 5.1.3.3 | NIAKO_RS16990 and NIAKO_RS03460 | -

Subsystem: Glycolysis / Gluconeogenesis